Biosynthesis of type II polyketide products in Burkholderia sp. KJ006
Subsystem of Path2Models BMID000000142084, a genome-scale metabolic model of Burkholderia sp. KJ006. It holds 1 reaction and 3 genes.
The model assigns no subsystems; reactions are grouped by the KEGG pathway of their KEGG reaction, so a group may be only a fragment of its pathway. Arrows are two-way because the pipeline did not curate directions.

1. FMNH2:NAD+ oxidoreductase (MNXR55427_i), EC 1.5.1.-, 1.5.1.29, 1.5.1.39, 1.5.1.41, 1.5.1.42
   2 H(+) + NADH(2-) + flavin mononucleotide <=> FMNH2 + NAD(+)  (intracellular)
   Genes: MYA_3101 or MYA_4288 or MYA_5559